Transport, Outer Membrane Porin in an organism or community that the file does not name
Subsystem of bin30.fa_assembly.RAST.mdl (vicru93/Community-scale-metabolic-modelling-in-AD), a genome-scale metabolic model of an organism or community that the file does not name. It holds 5 reactions.
The model file names no subsystems; reactions are grouped by the subsystem or pathway that their identifiers have in BiGG, VMH, KEGG or MetaCyc, so a group may be only a fragment of its pathway.

1. Ammonia transport via diffusion
   NH3 [extracellular space] <=> NH3 [cytosol]

2. O2 transport via diffusion
   O2 [extracellular space] => O2 [cytosol]

3. hydrogen transport via diffusion (extracellular to periplasm)
   H2 [cytosol] <=> H2 [extracellular space]

4. h2s transport (periplasm)
   H2S [cytosol] <=> H2S [extracellular space]

5. thiosulfate transport via diffusion (extracellular to periplasm)
   H2S2O3 [cytosol] <=> H2S2O3 [extracellular space]